Cardiolipin Biosynthesis CL(10:0/15:1(9Z)/20:1(13Z)/23:1(9Z)) (SMP0004337, PW005135)

Organism: Saccharomyces cerevisiae
Category: Metabolite Pathway / Metabolic

Summary:
The biosynthesis of cardiolipin (CL) begins in the endoplasmic reticulum. Glycerone phosphate interacts with an NADPH resulting in the release of NADP and glycerol 3-phosphate. Glycerol 3-phosphate reacts with glycerol-3-phosphate O-acyltransferase resulting in the release of 1-acyl-sn-glycerol 3-phosphate (lysophosphatidic acid or LysoPA). The resulting compound reacts with an acyl-CoA via lysophosphatidate acyltransferase, resulting in the release of a phosphatidic acid (PA or 1,2-diacyl-sn-glycerol 3-phosphate). Phosphatidic acid is transported to the mitochondrial outer membrane. Once in, it gets transported into the mitochondrial inner membrane. The phosphatidic acid reacts with cytidine triphosphate through a phosphatidate cytidyltransferase resulting in the release of a CDP-diacylglycerol (CDP-DG). The resulting compound reacts with a glycerol 3-phosphate through a CDP-diacylglycerol-glycerol-3-phosphate 3-phosphatidyltransferase resulting in the release of cytidine monophosphate and phosphatidylglycerophosphate (PGP). PGP reacts with phosphatidylglycerophosphatase GEP4 resulting in the release of phosphatidylglycerol (PG). PG reacts with a CDP-DG through a cardiolipin synthase resulting in the release of CL and cytidine monophosphate. Cardiolipin remodelling begins with the removal of an acyl chain to form 1-monolysocardiolipin (1-MLCL) via the lipase Cld1p. This is followed by the enzyme Taz1p transferring an acyl chain from a phospholipid (e.g. phosphatidylcholine) to reform cardiolipin.

Reactions and transport:
1. Hydrogen Ion + Glycerone phosphate + NADPH => NADP + Glycerol 3-phosphate
2. (2E)-Hexadecenoyl-CoA + Glycerol 3-phosphate => Coenzyme A + 1-palmitoylglycerol 3-phosphate; catalyst: Glycerol-3-phosphate O-acyltransferase (GPT2, SCT1)
3. Palmityl-CoA + 1-palmitoylglycerol 3-phosphate => Coenzyme A + PA(10:0/15:1(9Z)); catalyst: oleoyl-CoA: lysophosphatidate acyltransferase (LOA1, ALE1, TGL4, SLC1, TGL5)
4. Transport: PA(10:0/15:1(9Z)) [Endoplasmic Reticulum] => PA(10:0/15:1(9Z)) [Mitochondrial Outer Membrane]; transporter: ERMES COMPLEX (MMM1, MDM12, MDM10, MDM34)
5. Transport: PA(10:0/15:1(9Z)) [Mitochondrial Outer Membrane] => PA(10:0/15:1(9Z)) [Inner Membrane]; transporter: Ups1/Mdm35p heterodimer (UPS1, MDM35)
6. Cytidine triphosphate + PA(10:0/15:1(9Z)) + Hydrogen Ion => Pyrophosphate + CDP-DG(10:0/15:1(9Z)); catalyst: Phosphatidate cytidylyltransferase (CDS1, TAM41); EC 2.7.7.41
7. Glycerol 3-phosphate + CDP-DG(10:0/15:1(9Z)) => Cytidine monophosphate + PGP(16:0/16:0) + Hydrogen Ion; catalyst: CDP-diacylglycerol--glycerol-3-phosphate 3-phosphatidyltransferase (PGS1); EC 2.7.8.5
8. Water + PGP(16:0/16:0) => PG(16:0/16:0) + Phosphate; catalyst: Phosphatidylglycerophosphatase GEP4, mitochondrial (GEP4); EC 3.1.3.27
9. PG(16:0/16:0) + CDP-DG(20:1(13Z)/23:1(9Z)) => Cytidine monophosphate + Hydrogen Ion + CL(10:0/15:1(9Z)/20:1(13Z)/23:1(9Z)); catalyst: Cardiolipin synthase (CMP-forming) (CRD1); EC 2.7.8.41
10. CL(10:0/15:1(9Z)/20:1(13Z)/23:1(9Z)) => CL(10:0/15:1(9Z)/20:1(13Z)/23:1(9Z)) (the change is not specified)
11. CL(10:0/15:1(9Z)/20:1(13Z)/23:1(9Z)) => 1-MLCL(0:0/10:0/15:1(9Z)/20:1(13Z)); catalyst: lipase Cldp1 (CENPK1137D_3078)
12. 1-MLCL(0:0/10:0/15:1(9Z)/20:1(13Z)) => 2-MLCL(16:0/16:0/16:0/0:0)
13. 2-MLCL(16:0/16:0/16:0/0:0) => 2-MLCL(16:0/16:0/16:0/0:0) (the change is not specified)
14. 2-MLCL(16:0/16:0/16:0/0:0) => CL(10:0/15:1(9Z)/20:1(13Z)/23:1(9Z)); catalyst: transacylase Taz1p (CENPK1137D_1833)

Proteins:
Glycerol-3-phosphate O-acyltransferase 2 (GPT2, P36148); Glycerol-3-phosphate O-acyltransferase 1 (SCT1, P32784); acyl-CoA:lyso-phospholipid acyltransferase (ALE1, Q08548); Probable 1-acyl-sn-glycerol-3-phosphate acyltransferase (SLC1, P33333); Lipase 4 (TGL4, P36165); Lysophosphatidic acid:oleoyl-CoA acyltransferase 1 (LOA1, Q06508); Lipase 5 (TGL5, Q12043); CDP-diacylglycerol--glycerol-3-phosphate 3-phosphatidyltransferase (PGS1, P25578); Phosphatidate cytidylyltransferase, mitochondrial (TAM41, P53230); Phosphatidylglycerophosphatase GEP4, mitochondrial (GEP4, P38812); Protein UPS1, mitochondrial (UPS1, Q05776); Mitochondrial distribution and morphology protein 34 (MDM34, P53083); Phosphatidate cytidylyltransferase (CDS1, P38221); Mitochondrial distribution and morphology protein 35 (MDM35, O60200); Maintenance of mitochondrial morphology protein 1 (MMM1, P41800); Mitochondrial distribution and morphology protein 10 (MDM10, P18409); Mitochondrial distribution and morphology protein 12 (MDM12, Q92328); Cardiolipin synthase (CMP-forming) (CRD1, Q07560); lipase Cldp1 (CENPK1137D_3078, N1P9W4); transacylase Taz1p (CENPK1137D_1833, N1NWI7)

Metabolites:
(2E)-Hexadecenoyl-CoA; 1-MLCL(0:0/10:0/15:1(9Z)/20:1(13Z)); 1-palmitoylglycerol 3-phosphate; 2-MLCL(16:0/16:0/16:0/0:0); CDP-DG(10:0/15:1(9Z)); CDP-DG(20:1(13Z)/23:1(9Z)); CL(10:0/15:1(9Z)/20:1(13Z)/23:1(9Z)); Coenzyme A; Cytidine monophosphate; Cytidine triphosphate; Glycerol 3-phosphate; Glycerone phosphate; Hydrogen Ion; NADP; NADPH; PA(10:0/15:1(9Z)); PG(16:0/16:0); PGP(16:0/16:0); Palmityl-CoA; Phosphate; Pyrophosphate; Water

References:
PMID 8196651, PMID 7961476, PMID 15210723, PMID 7476212, PMID 8789261, PMID 9169874, PMID 11544256, PMID 8196765, PMID 24374639, PMID 7608137, PMID 1332308, PMID 8972579, PMID 8203164